Tyrosine metabolism in an organism or community that the file does not name
Subsystem of iMK_draft06 (jdtibochab/sensitivityAnalysis), a genome-scale metabolic model of an organism or community that the file does not name. It holds 11 reactions and 4 genes.
The model file names no subsystems; reactions are grouped by the subsystem or pathway that their identifiers have in BiGG, VMH, KEGG or MetaCyc, so a group may be only a fragment of its pathway.

- S-Adenosyl-L-methionine + 3-4-Dihydroxyphenylacetate => H+ + S-Adenosyl-L-homocysteine + Homovanillate in the cytosol. 3,4-Dihydroxyphenylacetate:amet O-methyltransferase (EC 2.1.1.6), encoded by CylT014896-RA.
- H2O + O2 + Adrenaline => Hydrogen peroxide + 3,4-Dihydroxymandelaldehyde + Methylamine in the cytosol. 4-[(1R)-1-Hydroxy-2-(methylamino)ethyl]-1,2-benzenediol:oxygen oxidoreductase(deaminating)(flavin-containing) (EC 1.4.3.4), encoded by CylT015617-RA.
- H2O + O2 + Norepinephrine => Ammonium + Hydrogen peroxide + 3,4-Dihydroxymandelaldehyde in the cytosol. 4-[(1R)-2-Amino-1-hydroxyethyl]-1,2-benzenediol:oxygen oxidoreductase(deaminating)(flavin-containing) (EC 1.4.3.4), encoded by CylT015617-RA.
- H2O + O2 + Dopamine => Ammonium + Hydrogen peroxide + 3,4-Dihydroxyphenylacetaldehyde in the cytosol. 4-(2-Aminoethyl)-1,2-benzenediol:oxygen oxidoreductase(deaminating)(flavin-containing) (EC 1.4.3.21, 1.4.3.4, 1.4.9.2), encoded by CylT015617-RA.
- S-Adenosyl-L-methionine + Dopamine => H+ + S-Adenosyl-L-homocysteine + 3-Methoxytyramine in the cytosol. Dopamine:amet O-methyltransferase (EC 2.1.1.6), encoded by CylT014896-RA.
- H2O + O2 + 3-Methoxytyramine => Ammonium + Hydrogen peroxide + 3-Methoxy-4-hydroxyphenylacetaldehyde in the cytosol. 3-Methoxytyramine:oxygen oxidoreductase (deaminating) (EC 1.4.3.4), encoded by CylT015617-RA.
- H+ + Nicotinamide adenine dinucleotide phosphate - reduced + O2 => Hydrogen peroxide + Nicotinamide adenine dinucleotide phosphate in the cytosol. Hydrogen peroxide synthesis (NADPH dependent) (EC 1.6.3.1), encoded by CylT017743-RA or CylT026609-RA.
- S-Adenosyl-L-methionine + Norepinephrine => H+ + S-Adenosyl-L-homocysteine + L-Normetanephrine in the cytosol. S-Adenosyl-L-methionine:catechol O-methyltransferase (EC 2.1.1.6), encoded by CylT014896-RA.
- H2O + O2 + L-Normetanephrine => Ammonium + Hydrogen peroxide + 3-Methoxy-4-hydroxyphenylglycolaldehyde in the cytosol. Monoamine oxidase (L-Normetanephrine) (EC 1.4.3.4), encoded by CylT015617-RA.
- S-Adenosyl-L-methionine + Adrenaline => H+ + S-Adenosyl-L-homocysteine + Metanephrine in the cytosol. S-Adenosyl-L-methionine:catechol O-methyltransferase (EC 2.1.1.6), encoded by CylT014896-RA.
- H2O + O2 + Tyramine => Ammonium + Hydrogen peroxide + 4-Hydroxyphenylacetaldehyde in the cytosol. Tyramine:oxygen oxidoreductase(deaminating)(flavin-containing) (cytosol) (EC 1.4.3.21, 1.4.3.22, 1.4.3.4), encoded by CylT015617-RA.

Genes: CylT014896-RA, CylT015617-RA, CylT017743-RA, CylT026609-RA